Pathway: Fatty acid metabolism - Sus scrofa (pig) (part 2 of 2)
KEGG pathway ssc01212
Organism: Sus scrofa (pig) (Eukaryotes > Animals > Mammals > Artiodactyla)
Projected from a reference pathway through KEGG orthologs, so not all of it need apply to this organism.

beta-Oxidation (module M00087, complete in this genome)
24. 3-Oxohexanoyl-CoA <=> Butanoyl-CoA + Acetyl-CoA. Acetyl-CoA + Butanoyl-CoA <=> CoA + 3-Oxohexanoyl-CoA (R01177, EC 2.3.1.16, 2.3.1.9). Catalysed by acetyl-CoA C-acetyltransferase: ACAT2 (100152303), ACAT1 (100626793); acetyl-CoA acyltransferase 2: ACAA2; acetyl-CoA acyltransferase: HADHB; acetyl-CoA acyltransferase 1: ACAA1.
25. Butanoyl-CoA <=> Crotonoyl-CoA. Butanoyl-CoA + FAD <=> FADH2 + Crotonoyl-CoA (R01175, EC 1.3.3.6, 1.3.8.1, 1.3.8.7). Catalysed by acyl-CoA oxidase: ACOX1, ACOX3; butyryl-CoA dehydrogenase: ACADS; acyl-CoA dehydrogenase: ACADM; short-chain 2-methylacyl-CoA dehydrogenase: ACADSB.
26. Crotonoyl-CoA <=> (S)-3-Hydroxybutanoyl-CoA. (S)-3-Hydroxybutanoyl-CoA <=> Crotonoyl-CoA + H2O (R03026, EC 4.2.1.17). Catalysed by enoyl-CoA hydratase: ECHS1; enoyl-CoA hydratase / 3-hydroxyacyl-CoA dehydrogenase / 3,2-trans-enoyl-CoA isomerase: EHHADH; enoyl-CoA hydratase / long-chain 3-hydroxyacyl-CoA dehydrogenase: HADHA.
27. (S)-3-Hydroxybutanoyl-CoA <=> Acetoacetyl-CoA. (S)-3-Hydroxybutanoyl-CoA + NAD+ <=> Acetoacetyl-CoA + NADH + H+ (R01975, EC 1.1.1.35). Catalysed by 3-hydroxyacyl-CoA dehydrogenase: HADH; enoyl-CoA hydratase / 3-hydroxyacyl-CoA dehydrogenase / 3,2-trans-enoyl-CoA isomerase: EHHADH.
28. Acetoacetyl-CoA <=> Acetyl-CoA. 2 Acetyl-CoA <=> CoA + Acetoacetyl-CoA (R00238, EC 2.3.1.16, 2.3.1.9). Catalysed by acetyl-CoA C-acetyltransferase: ACAT2, ACAT1; acetyl-CoA acyltransferase 2: ACAA2; acetyl-CoA acyltransferase: HADHB; acetyl-CoA acyltransferase 1: ACAA1.

Fatty acid elongation in mitochondria (module M00085, complete in this genome)
1. Acyl-CoA + Acetyl-CoA => 3-Oxoacyl-CoA. Acyl-CoA + Acetyl-CoA <=> CoA + 3-Oxoacyl-CoA (R00391, EC 2.3.1.16). Catalysed by acetyl-CoA acyltransferase 2: ACAA2; acetyl-CoA acyltransferase: HADHB.
2. 3-Oxoacyl-CoA => (3S)-3-Hydroxyacyl-CoA. (3S)-3-Hydroxyacyl-CoA + NAD+ <=> 3-Oxoacyl-CoA + NADH + H+ (R01778, EC 1.1.1.211, 1.1.1.35). Catalysed by 3-hydroxyacyl-CoA dehydrogenase: HADH; enoyl-CoA hydratase / long-chain 3-hydroxyacyl-CoA dehydrogenase: HADHA.
3. (3S)-3-Hydroxyacyl-CoA => trans-2,3-Dehydroacyl-CoA. (3S)-3-Hydroxyacyl-CoA <=> trans-2,3-Dehydroacyl-CoA + H2O (R02685, EC 4.2.1.17). Catalysed by enoyl-CoA hydratase: ECHS1; enoyl-CoA hydratase / long-chain 3-hydroxyacyl-CoA dehydrogenase: HADHA.
4. trans-2,3-Dehydroacyl-CoA => Acyl-CoA. Acyl-CoA + NADP+ <=> trans-2,3-Dehydroacyl-CoA + NADPH + H+ (R07162, EC 1.3.1.38). Catalysed by mitochondrial enoyl-[acyl-carrier protein] reductase / trans-2-enoyl-CoA reductase: MECR.
5. From the substrate of step 1: Butanoyl-CoA + Acetyl-CoA <=> 3-Oxohexanoyl-CoA. Reaction R01177 (ACAT2, ACAT1, ACAA2, HADHB, ACAA1), as in step 24 of module M00087.
6. 3-Oxohexanoyl-CoA <=> (S)-Hydroxyhexanoyl-CoA. Reaction R04748 (HADH, EHHADH, HADHA), as in step 23 of module M00087.
7. (S)-Hydroxyhexanoyl-CoA <=> trans-Hex-2-enoyl-CoA. Reaction R04749 (ECHS1, EHHADH, HADHA), as in step 22 of module M00087.
8. trans-Hex-2-enoyl-CoA => Hexanoyl-CoA. trans-Hex-2-enoyl-CoA + NADPH + H+ <=> Hexanoyl-CoA + NADP+ (R06985, EC 1.3.1.38). Catalysed by mitochondrial enoyl-[acyl-carrier protein] reductase / trans-2-enoyl-CoA reductase: MECR.
9. Hexanoyl-CoA + Acetyl-CoA <=> 3-Oxooctanoyl-CoA. Reaction R04747 (ACAA2, HADHB, ACAA1), as in step 20 of module M00087.
10. 3-Oxooctanoyl-CoA <=> (S)-3-Hydroxyoctanoyl-CoA. Reaction R04745 (HADH, EHHADH, HADHA), as in step 19 of module M00087.
11. (S)-3-Hydroxyoctanoyl-CoA <=> trans-Oct-2-enoyl-CoA. Reaction R04746 (ECHS1, EHHADH, HADHA), as in step 18 of module M00087.
12. trans-Oct-2-enoyl-CoA => Octanoyl-CoA. Octanoyl-CoA + NADP+ <=> trans-Oct-2-enoyl-CoA + NADPH + H+ (R03776, EC 1.3.1.38). Catalysed by mitochondrial enoyl-[acyl-carrier protein] reductase / trans-2-enoyl-CoA reductase: MECR.
13. Octanoyl-CoA + Acetyl-CoA <=> 3-Oxodecanoyl-CoA. Reaction R03778 (ACAA2, HADHB, ACAA1), as in step 16 of module M00087.
14. 3-Oxodecanoyl-CoA <=> (S)-Hydroxydecanoyl-CoA. Reaction R04743 (HADH, EHHADH, HADHA), as in step 15 of module M00087.
15. (S)-Hydroxydecanoyl-CoA <=> trans-Dec-2-enoyl-CoA. Reaction R04744 (ECHS1, EHHADH, HADHA), as in step 14 of module M00087.
16. trans-Dec-2-enoyl-CoA => Decanoyl-CoA. Decanoyl-CoA + NADP+ <=> trans-Dec-2-enoyl-CoA + NADPH + H+ (R04753, EC 1.3.1.38). Catalysed by mitochondrial enoyl-[acyl-carrier protein] reductase / trans-2-enoyl-CoA reductase: MECR.
17. Decanoyl-CoA + Acetyl-CoA <=> 3-Oxododecanoyl-CoA. Reaction R04742 (ACAA2, HADHB, ACAA1), as in step 12 of module M00087.
18. 3-Oxododecanoyl-CoA <=> (S)-3-Hydroxydodecanoyl-CoA. Reaction R04741 (HADH, EHHADH, HADHA), as in step 11 of module M00087.
19. (S)-3-Hydroxydodecanoyl-CoA <=> 2-trans-Dodecenoyl-CoA. Reaction R04170 (ECHS1, EHHADH, HADHA), as in step 10 of module M00087.
20. 2-trans-Dodecenoyl-CoA => Lauroyl-CoA. Lauroyl-CoA + NADP+ <=> 2-trans-Dodecenoyl-CoA + NADPH + H+ (R03856, EC 1.3.1.38). Catalysed by mitochondrial enoyl-[acyl-carrier protein] reductase / trans-2-enoyl-CoA reductase: MECR.
21. Lauroyl-CoA + Acetyl-CoA <=> 3-Oxotetradecanoyl-CoA. Reaction R03858 (ACAA2, HADHB, ACAA1), as in step 8 of module M00087.
22. 3-Oxotetradecanoyl-CoA <=> (S)-3-Hydroxytetradecanoyl-CoA. Reaction R04739 (HADH, EHHADH, HADHA), as in step 7 of module M00087.
23. (S)-3-Hydroxytetradecanoyl-CoA <=> trans-Tetradec-2-enoyl-CoA. Reaction R04740 (ECHS1, EHHADH, HADHA), as in step 6 of module M00087.
24. trans-Tetradec-2-enoyl-CoA => Tetradecanoyl-CoA. Tetradecanoyl-CoA + NADP+ <=> trans-Tetradec-2-enoyl-CoA + NADPH + H+ (R03989, EC 1.3.1.38). Catalysed by mitochondrial enoyl-[acyl-carrier protein] reductase / trans-2-enoyl-CoA reductase: MECR.
25. Tetradecanoyl-CoA + Acetyl-CoA <=> 3-Oxopalmitoyl-CoA. Reaction R03991 (ACAA2, HADHB, ACAA1), as in step 4 of module M00087.
26. 3-Oxopalmitoyl-CoA <=> (S)-3-Hydroxyhexadecanoyl-CoA. Reaction R04737 (HADH, EHHADH, HADHA), as in step 3 of module M00087.
27. (S)-3-Hydroxyhexadecanoyl-CoA <=> trans-Hexadec-2-enoyl-CoA. Reaction R04738 (ECHS1, EHHADH, HADHA), as in step 2 of module M00087.
28. trans-Hexadec-2-enoyl-CoA => Palmitoyl-CoA. Palmitoyl-CoA + NADP+ <=> trans-Hexadec-2-enoyl-CoA + NADPH + H+ (R01278, EC 1.3.1.38). Catalysed by mitochondrial enoyl-[acyl-carrier protein] reductase / trans-2-enoyl-CoA reductase: MECR.

beta-Oxidation, peroxisome, VLCFA (module M00861, complete in this genome)
1. (6Z,9Z,12Z,15Z,18Z,21Z)-Tetracosahexaenoyl-CoA => (2E,6Z,9Z,12Z,15Z,18Z,21Z)-Tetracosaheptaenoyl-CoA. (6Z,9Z,12Z,15Z,18Z,21Z)-Tetracosahexaenoyl-CoA + Oxygen <=> (2E,6Z,9Z,12Z,15Z,18Z,21Z)-Tetracosaheptaenoyl-CoA + Hydrogen peroxide (R07934, EC 1.3.3.6). Catalysed by acyl-CoA oxidase: ACOX1, ACOX3.
2. (2E,6Z,9Z,12Z,15Z,18Z,21Z)-Tetracosaheptaenoyl-CoA => (3R,6Z,9Z,12Z,15Z,18Z,21Z)-3-Hydroxytetracosahexaenoyl-CoA. (3R,6Z,9Z,12Z,15Z,18Z,21Z)-3-Hydroxytetracosahexaenoyl-CoA <=> (2E,6Z,9Z,12Z,15Z,18Z,21Z)-Tetracosaheptaenoyl-CoA + H2O (R07935, EC 4.2.1.119). Catalysed by (3R)-3-hydroxyacyl-CoA dehydrogenase / 3a,7a,12a-trihydroxy-5b-cholest-24-enoyl-CoA hydratase / enoyl-CoA hydratase 2: HSD17B4 (397574).
3. (3R,6Z,9Z,12Z,15Z,18Z,21Z)-3-Hydroxytetracosahexaenoyl-CoA => (6Z,9Z,12Z,15Z,18Z,21Z)-3-Oxotetracosahexaenoyl-CoA. (3R,6Z,9Z,12Z,15Z,18Z,21Z)-3-Hydroxytetracosahexaenoyl-CoA + NAD+ <=> (6Z,9Z,12Z,15Z,18Z,21Z)-3-Oxotetracosahexaenoyl-CoA + NADH + H+ (R07936, EC 1.1.1.-). Catalysed by (3R)-3-hydroxyacyl-CoA dehydrogenase / 3a,7a,12a-trihydroxy-5b-cholest-24-enoyl-CoA hydratase / enoyl-CoA hydratase 2: HSD17B4.
4. (6Z,9Z,12Z,15Z,18Z,21Z)-3-Oxotetracosahexaenoyl-CoA => (4Z,7Z,10Z,13Z,16Z,19Z)-Docosahexaenoyl-CoA. (4Z,7Z,10Z,13Z,16Z,19Z)-Docosahexaenoyl-CoA + Acetyl-CoA <=> CoA + (6Z,9Z,12Z,15Z,18Z,21Z)-3-Oxotetracosahexaenoyl-CoA (R07937, EC 2.3.1.16, 2.3.1.176). Catalysed by acetyl-CoA acyltransferase 1: ACAA1; sterol carrier protein 2: SCP2 (397439).
5. New starting compound: (6Z,9Z,12Z,15Z,18Z)-Tetracosapentaenoyl-CoA => (2E,6Z,9Z,12Z,15Z,18Z)-Tetracosahexaenoyl-CoA. (6Z,9Z,12Z,15Z,18Z)-Tetracosapentaenoyl-CoA + Oxygen <=> (2E,6Z,9Z,12Z,15Z,18Z)-Tetracosahexaenoyl-CoA + Hydrogen peroxide (R07950, EC 1.3.3.6). Catalysed by acyl-CoA oxidase: ACOX1, ACOX3.
6. (2E,6Z,9Z,12Z,15Z,18Z)-Tetracosahexaenoyl-CoA => (3R,6Z,9Z,12Z,15Z,18Z)-3-Hydroxytetracosapentaenoyl-CoA. (3R,6Z,9Z,12Z,15Z,18Z)-3-Hydroxytetracosapentaenoyl-CoA <=> (2E,6Z,9Z,12Z,15Z,18Z)-Tetracosahexaenoyl-CoA + H2O (R07951, EC 4.2.1.119). Catalysed by (3R)-3-hydroxyacyl-CoA dehydrogenase / 3a,7a,12a-trihydroxy-5b-cholest-24-enoyl-CoA hydratase / enoyl-CoA hydratase 2: HSD17B4.
7. (3R,6Z,9Z,12Z,15Z,18Z)-3-Hydroxytetracosapentaenoyl-CoA => (6Z,9Z,12Z,15Z,18Z)-3-Oxotetracosapentaenoyl-CoA. (3R,6Z,9Z,12Z,15Z,18Z)-3-Hydroxytetracosapentaenoyl-CoA + NAD+ <=> (6Z,9Z,12Z,15Z,18Z)-3-Oxotetracosapentaenoyl-CoA + NADH + H+ (R07952, EC 1.1.1.-). Catalysed by (3R)-3-hydroxyacyl-CoA dehydrogenase / 3a,7a,12a-trihydroxy-5b-cholest-24-enoyl-CoA hydratase / enoyl-CoA hydratase 2: HSD17B4.
8. (6Z,9Z,12Z,15Z,18Z)-3-Oxotetracosapentaenoyl-CoA => (4Z,7Z,10Z,13Z,16Z)-Docosapentaenoyl-CoA. (4Z,7Z,10Z,13Z,16Z)-Docosapentaenoyl-CoA + Acetyl-CoA <=> CoA + (6Z,9Z,12Z,15Z,18Z)-3-Oxotetracosapentaenoyl-CoA (R07953, EC 2.3.1.16, 2.3.1.176). Catalysed by acetyl-CoA acyltransferase 1: ACAA1; sterol carrier protein 2: SCP2.

Fatty acid biosynthesis, initiation (module M00082, complete in this genome)
1. Acetyl-CoA => Malonyl-CoA. ATP + Acetyl-CoA + HCO3- <=> ADP + Orthophosphate + Malonyl-CoA (R00742, EC 6.4.1.2). Catalysed by acetyl-CoA carboxylase / biotin carboxylase 1: ACACA (397324).
2. Malonyl-CoA => Malonyl-[acyl-carrier protein]. Malonyl-CoA + Acyl-carrier protein <=> CoA + Malonyl-[acyl-carrier protein] (R01626, EC 2.3.1.39, 2.3.1.85). Catalysed by [acyl-carrier-protein] S-malonyltransferase: MCAT (100523602); fatty acid synthase, animal type: FASN.
3. From the substrate of step 1: Acetyl-CoA => Acetyl-[acyl-carrier protein]. Acetyl-CoA + Acyl-carrier protein <=> CoA + Acetyl-[acyl-carrier protein] (R01624, EC 2.3.1.85). Catalysed by fatty acid synthase, animal type: FASN.
4. Acetyl-[acyl-carrier protein] + Malonyl-[acyl-carrier protein] => Acetoacetyl-[acp]. Reaction R04355 (FASN, OXSM), as in step 1 of module M00083.

Further reactions
Hexadecanoic acid => Palmitoyl-CoA. ATP + Hexadecanoic acid + CoA <=> AMP + Palmitoyl-CoA + Diphosphate (R01280, EC 6.2.1.3). Catalysed by long-chain-fatty-acid---CoA ligase: ACSL5 (100157521), ACSL3 (100233169), ACSL6 (100522126), ACSL4 (448980), ACSL1 (448982); long-chain-fatty-acid---CoA ligase: ACSBG1 (100156446), ACSBG2 (100516418).
Hexadecanoyl-[acp] => Hexadecanoic acid. Hexadecanoyl-[acp] + H2O <=> Acyl-carrier protein + Hexadecanoic acid (R01706, EC 2.3.1.85). Catalysed by fatty acid synthase, animal type: FASN.
Hexadecanoyl-[acp] => 3-Oxostearoyl-[acp]. Hexadecanoyl-[acp] + Malonyl-[acyl-carrier protein] <=> 3-Oxostearoyl-[acp] + Acyl-carrier protein + CO2 (R07762, EC 2.3.1.179, 2.3.1.199). Catalysed by 3-oxoacyl-[acyl-carrier-protein] synthase II: OXSM; elongation of very long chain fatty acids protein 6: ELOVL6 (100312970).
Palmitoyl-CoA => Hexadecanoic acid. Palmitoyl-CoA + H2O <=> CoA + Hexadecanoic acid (R01274, EC 3.1.2.22). Catalysed by palmitoyl-protein thioesterase: PPT2 (100144537), PPT1 (100517533).
Palmitoyl-CoA => 3-Oxostearoyl-CoA. Malonyl-CoA + Palmitoyl-CoA <=> 3-Oxostearoyl-CoA + CoA + CO2 (R07758, EC 2.3.1.199). Catalysed by elongation of very long chain fatty acids protein 6: ELOVL6.
3-Oxostearoyl-CoA => 3-Hydroxyoctadecanoyl-CoA. 3-Oxostearoyl-CoA + NADPH + H+ <=> 3-Hydroxyoctadecanoyl-CoA + NADP+ (R07759, EC 1.1.1.330). Catalysed by 17beta-estradiol 17-dehydrogenase / very-long-chain 3-oxoacyl-CoA reductase: HSD17B12 (100312972), 110261008.
3-Hydroxyoctadecanoyl-CoA => (2E)-Octadecenoyl-CoA. 3-Hydroxyoctadecanoyl-CoA <=> (2E)-Octadecenoyl-CoA + H2O (R07760, EC 4.2.1.134). Catalysed by very-long-chain (3R)-3-hydroxyacyl-CoA dehydratase: HACD3 (100154613), HACD1 (100523084), HACD4 (100523711), HACD2 (102158186).
(2E)-Octadecenoyl-CoA => Stearoyl-CoA. (2E)-Octadecenoyl-CoA + NADPH + H+ <=> Stearoyl-CoA + NADP+ (R07761, EC 1.3.1.93). Catalysed by very-long-chain enoyl-CoA reductase: TECR (100515709).
Links Stearoyl-CoA and Oleoyl-CoA. Stearoyl-CoA + 2 Ferrocytochrome b5 + Oxygen + 2 H+ <=> Oleoyl-CoA + 2 Ferricytochrome b5 + 2 H2O (R02222, EC 1.14.19.1). Catalysed by stearoyl-CoA desaturase (Delta-9 desaturase): SCD5 (100135661), SCD (396670).
Linoleoyl-CoA => gamma-Linolenoyl-CoA. Linoleoyl-CoA + 2 Ferrocytochrome b5 + Oxygen + 2 H+ <=> gamma-Linolenoyl-CoA + 2 Ferricytochrome b5 + 2 H2O (R03814, EC 1.14.19.3). Catalysed by acyl-CoA 6-desaturase (Delta-6 desaturase): FADS2 (444997).
(9Z,12Z,15Z)-Octadecatrienoyl-CoA => (6Z,9Z,12Z,15Z)-Octadecatetraenoyl-CoA. (9Z,12Z,15Z)-Octadecatrienoyl-CoA + 2 Ferrocytochrome b5 + Oxygen + 2 H+ <=> (6Z,9Z,12Z,15Z)-Octadecatetraenoyl-CoA + 2 Ferricytochrome b5 + 2 H2O (R07933, EC 1.14.19.3). Catalysed by acyl-CoA 6-desaturase (Delta-6 desaturase): FADS2.
Oleoyl-CoA => (6Z,9Z)-Octadecadienoyl-CoA. Oleoyl-CoA + 2 Ferrocytochrome b5 + Oxygen + 2 H+ <=> (6Z,9Z)-Octadecadienoyl-CoA + 2 Ferricytochrome b5 + 2 H2O (R12167, EC 1.14.19.3). Catalysed by acyl-CoA 6-desaturase (Delta-6 desaturase): FADS2.
L-Palmitoylcarnitine => Palmitoyl-CoA. Palmitoyl-CoA + L-Carnitine <=> CoA + L-Palmitoylcarnitine (R01923, EC 2.3.1.21). Catalysed by carnitine O-palmitoyltransferase 1, liver isoform: CPT1A (399527); carnitine O-palmitoyltransferase 2: CPT2 (100519491); carnitine O-palmitoyltransferase 1, muscle isoform: CPT1B (399528); carnitine O-palmitoyltransferase 1, brain isoform: CPT1C (100519258).
(9Z,12Z,15Z,18Z,21Z)-Tetracosapentaenoyl-CoA => (6Z,9Z,12Z,15Z,18Z,21Z)-Tetracosahexaenoyl-CoA. (9Z,12Z,15Z,18Z,21Z)-Tetracosapentaenoyl-CoA + 2 Ferrocytochrome b5 + Oxygen + 2 H+ <=> (6Z,9Z,12Z,15Z,18Z,21Z)-Tetracosahexaenoyl-CoA + 2 Ferricytochrome b5 + 2 H2O (R11110, EC 1.14.19.3). Catalysed by acyl-CoA 6-desaturase (Delta-6 desaturase): FADS2.
(9Z,12Z,15Z,18Z)-Tetracosatetraenoyl-CoA => (6Z,9Z,12Z,15Z,18Z)-Tetracosapentaenoyl-CoA. (9Z,12Z,15Z,18Z)-Tetracosatetraenoyl-CoA + 2 Ferrocytochrome b5 + Oxygen + 2 H+ <=> (6Z,9Z,12Z,15Z,18Z)-Tetracosapentaenoyl-CoA + 2 Ferricytochrome b5 + 2 H2O (R11111, EC 1.14.19.3). Catalysed by acyl-CoA 6-desaturase (Delta-6 desaturase): FADS2.
Icosenoyl-CoA => (8Z,11Z)-Icosadienoyl-CoA. Icosenoyl-CoA + 2 Ferrocytochrome b5 + Oxygen + 2 H+ <=> (8Z,11Z)-Icosadienoyl-CoA + 2 Ferricytochrome b5 + 2 H2O (R12168, EC 1.14.19.3). Catalysed by acyl-CoA 6-desaturase (Delta-6 desaturase): FADS2.
(8Z,11Z)-Icosadienoyl-CoA => (5Z,8Z,11Z)-Icosatrienoyl-CoA. (8Z,11Z)-Icosadienoyl-CoA + 2 Ferrocytochrome b5 + Oxygen + 2 H+ <=> (5Z,8Z,11Z)-Icosatrienoyl-CoA + 2 Ferricytochrome b5 + 2 H2O (R12169, EC 1.14.19.44). Catalysed by acyl-CoA (8-3)-desaturase (Delta-5 desaturase): FADS1 (444995).
(11Z,14Z,17Z)-Icosatrienoyl-CoA => (8Z,11Z,14Z,17Z)-Icosatetraenoyl-CoA. (11Z,14Z,17Z)-Icosatrienoyl-CoA + 2 Ferrocytochrome b5 + Oxygen + 2 H+ <=> (8Z,11Z,14Z,17Z)-Icosatetraenoyl-CoA + 2 Ferricytochrome b5 + 2 H2O (R12170, EC 1.14.19.3). Catalysed by acyl-CoA 6-desaturase (Delta-6 desaturase): FADS2.
(8Z,11Z,14Z,17Z)-Icosatetraenoyl-CoA => (5Z,8Z,11Z,14Z,17Z)-Icosapentaenoyl-CoA. (8Z,11Z,14Z,17Z)-Icosatetraenoyl-CoA + 2 Ferrocytochrome b5 + Oxygen + 2 H+ <=> (5Z,8Z,11Z,14Z,17Z)-Icosapentaenoyl-CoA + 2 Ferricytochrome b5 + 2 H2O (R11060, EC 1.14.19.44). Catalysed by acyl-CoA (8-3)-desaturase (Delta-5 desaturase): FADS1.
(11Z,14Z)-Icosadienoyl-CoA => 8,11,14-Eicosatrienoyl-CoA. (11Z,14Z)-Icosadienoyl-CoA + 2 Ferrocytochrome b5 + Oxygen + 2 H+ <=> 8,11,14-Eicosatrienoyl-CoA + 2 Ferricytochrome b5 + 2 H2O (R12171, EC 1.14.19.3). Catalysed by acyl-CoA 6-desaturase (Delta-6 desaturase): FADS2.
8,11,14-Eicosatrienoyl-CoA => Arachidonyl-CoA. 8,11,14-Eicosatrienoyl-CoA + 2 Ferrocytochrome b5 + Oxygen + 2 H+ <=> Arachidonyl-CoA + 2 Ferricytochrome b5 + 2 H2O (R11059, EC 1.14.19.44). Catalysed by acyl-CoA (8-3)-desaturase (Delta-5 desaturase): FADS1.
Malonate => Malonyl-CoA. ATP + Malonate + CoA <=> AMP + Diphosphate + Malonyl-CoA (R12300, EC 6.2.1.76, 6.2.1.-). Catalysed by malonyl-CoA/methylmalonyl-CoA synthetase: ACSF3 (100739500).

Other genes on the map
ELOVL2 (100153368): elongation of very long chain fatty acids protein 2 isoform X1 [K10205; EC 2.3.1.199]
ELOVL5 (100171403): elongation of very long chain fatty acids protein 5 [K10244; EC 2.3.1.199]
ELOVL1 (100312969): elongation of very long chain fatty acids protein 1 [K10247; EC 2.3.1.199]
ELOVL3 (100155434): elongation of very long chain fatty acids protein 3 [K10248; EC 2.3.1.199]
ELOVL4 (100511670): elongation of very long chain fatty acids protein 4 isoform X1 [K10249; EC 2.3.1.199]
ELOVL7 (100524592): elongation of very long chain fatty acids protein 7 [K10250; EC 2.3.1.199]
HSD17B8 (100154372): estradiol 17-beta-dehydrogenase 8 [K13370; EC 1.1.1.62, 1.1.1.239]

Modules complete in this genome
beta-Oxidation, acyl-CoA synthesis (M00086)
Fatty acid elongation in endoplasmic reticulum (M00415)
Fatty acid biosynthesis, initiation (M00082)
Fatty acid biosynthesis, elongation (M00083)
Fatty acid elongation in mitochondria (M00085)
beta-Oxidation (M00087)
beta-Oxidation, peroxisome, VLCFA (M00861)
Fatty acid biosynthesis in mitochondria, animals (M00873)
